AGORA2 Streptococcus pneumoniae gamPNI0373: Arginine and proline metabolism
Organism: Streptococcus pneumoniae gamPNI0373
15 reactions and 10 genes.

1. 5-deoxyadenosine nuclosidase
   5-Deoxyadenosine + H2O -> 5-deoxyribose + Adenine  (cytosol)

2. Adenosylmethionine Decarboxylase, EC 4.1.1.50
   S-Adenosyl-L-methionine + H+ -> S-Adenosylmethioninamine + CO2  (cytosol)

3. Arginine deiminase, EC 3.5.3.6
   L-arginine + H2O -> L-citrulline + Ammonium  (cytosol)
   Genes: HMPREF1038_RS10605

4. arginine decarboxylase, EC 4.1.1.19
   L-arginine + H+ -> agmatinium(2+) + CO2  (cytosol)
   Genes: HMPREF1038_RS04600

5. Agmantine deiminase, EC 3.5.3.12
   agmatinium(2+) + H2O -> N-Carbamoylputrescine + Ammonium  (cytosol)
   Genes: HMPREF1038_RS04630

6. N-Carbamoylputrescine amidase, EC 3.5.1.53
   H2O + 2 H+ + N-Carbamoylputrescine -> CO2 + Ammonium + Putrescine  (cytosol)

7. Carbamate kinase, EC 2.7.2.2
   ATP + CO2 + Ammonium <-> ADP + Carbamoyl phosphate + 2 H+  (cytosol)
   Genes: HMPREF1038_RS10615

8. L-Erythro-4-Hydroxyglutamate:2-Oxoglutarate Aminotransferase, EC 2.6.1.1
   2-Oxoglutarate + erythro-4-hydroxy-L-glutamate(1-) -> 4-hydroxy-2-oxoglutarate(2-) + L-glutamate  (cytosol)
   Genes: HMPREF1038_RS07475

9. 2-dehydro-3-deoxy-phosphogluconate aldolase, EC 4.1.2.14
   4-hydroxy-2-oxoglutarate(2-) <-> glyoxylate + Pyruvate  (cytosol)
   Genes: HMPREF1038_RS01805 and HMPREF1038_RS01805

10. glutamate 5-kinase, EC 2.7.2.11
   ATP + L-glutamate -> ADP + L-Glutamate 5-phosphate  (cytosol)
   Genes: 697283.3.940.peg

11. Glutamate-5-semialdehyde dehydrogenase, reversible, EC 1.2.1.41
   L-Glutamate 5-phosphate + H+ + NADPH <-> L-Glutamate 5-semialdehyde + NADP+ + phosphate  (cytosol)
   Genes: 697283.3.941.peg

12. methylthioadenosine nucleosidase, EC 3.2.2.16
   5-Methylthioadenosine + H2O -> 5-Methylthio-D-ribose + Adenine  (cytosol)
   Genes: HMPREF1038_RS04985 and HMPREF1038_RS04985

13. ornithine transaminase, EC 2.6.1.13
   2-Oxoglutarate + Ornithine -> L-Glutamate 5-semialdehyde + L-glutamate  (cytosol)

14. L-ProlineNADP+ 5-oxidoreductase, EC 1.5.1.2
   NADP+ + L-proline <-> 1-Pyrroline-5-carboxylate + 2 H+ + NADPH  (cytosol)
   Genes: HMPREF1038_RS04690

15. L-ProlineNAD+ 5-Oxidoreductase, EC 1.5.1.2, 1.5.99.8
   NAD+ + L-proline -> 1-Pyrroline-5-carboxylate + 2 H+ + NADH  (cytosol)
   Genes: HMPREF1038_RS04690

Genes: HMPREF1038_RS04630, HMPREF1038_RS10605, HMPREF1038_RS04600, HMPREF1038_RS10615, HMPREF1038_RS01805, HMPREF1038_RS07475, 697283.3.941.peg, 697283.3.940.peg, HMPREF1038_RS04985, HMPREF1038_RS04690